EMBL GEMs Mycobacterium vanbaalenii PYR 1: Purine and Pyrimidine Biosynthesis
Organism: Mycobacterium vanbaalenii PYR 1
22 reactions and 25 genes.
The model file names no subsystems; reactions are grouped by the subsystem or pathway that their identifiers have in BiGG, VMH, KEGG or MetaCyc, so a group may be only a fragment of its pathway.

1. Adenylosuccinate synthase, EC 6.3.4.4
   L-Aspartate + GTP + IMP → N6-(1,2-Dicarboxyethyl)-AMP + GDP + 2 H+ + Phosphate  (cytosol)
   Genes: WP_011777952.1

2. Adenylsuccinate lyase, EC 4.3.2.2
   N6-(1,2-Dicarboxyethyl)-AMP ⇌ AMP + Fumarate  (cytosol)
   Genes: WP_041308193.1

3. Adenylosuccinate lyase, EC 4.3.2.2
   (S)-2-[5-Amino-1-(5-phospho-D-ribosyl)imidazole-4-carboxamido]succinate ⇌ 5-Amino-1-(5-Phospho-D-ribosyl)imidazole-4-carboxamide + Fumarate  (cytosol)
   Genes: WP_041308193.1

4. Phosphoribosylaminoimidazolecarboxamide formyltransferase, EC 2.1.2.3
   10-Formyltetrahydrofolate + 5-Amino-1-(5-Phospho-D-ribosyl)imidazole-4-carboxamide ⇌ 5-Formamido-1-(5-phospho-D-ribosyl)imidazole-4-carboxamide + 5,6,7,8-Tetrahydrofolate  (cytosol)
   Genes: WP_011782002.1

5. IMP cyclohydrolase, EC 3.5.4.10
   H2O + IMP ⇌ 5-Formamido-1-(5-phospho-D-ribosyl)imidazole-4-carboxamide  (cytosol)
   Genes: WP_011782002.1

6. Phosphoribosylglycinamide formyltransferase, EC 2.1.2.2
   10-Formyltetrahydrofolate + N1-(5-Phospho-D-ribosyl)glycinamide ⇌ N2-Formyl-N1-(5-phospho-D-ribosyl)glycinamide + H+ + 5,6,7,8-Tetrahydrofolate  (cytosol)
   Genes: WP_011777960.1 or WP_011782003.1

7. Phosphoribosylformylglycinamidine synthase, EC 6.3.5.3
   ATP + N2-Formyl-N1-(5-phospho-D-ribosyl)glycinamide + L-Glutamine + H2O → ADP + 2-(Formamido)-N1-(5-phospho-D-ribosyl)acetamidine + L-Glutamate + H+ + Phosphate  (cytosol)
   Genes: WP_011782269.1 and WP_036377395.1

8. Phosphoribosylaminoimidazole synthase, EC 6.3.3.1
   ATP + 2-(Formamido)-N1-(5-phospho-D-ribosyl)acetamidine → ADP + 5-amino-1-(5-phospho-D-ribosyl)imidazole + 2 H+ + Phosphate  (cytosol)
   Genes: WP_036377409.1

9. Aspartate carbamoyltransferase, EC 2.1.3.2
   L-Aspartate + Carbamoyl phosphate → N-Carbamoyl-L-aspartate + H+ + Phosphate  (cytosol)
   Genes: WP_011779876.1

10. Dihydroorotase, EC 3.5.2.3
   (S)-Dihydroorotate + H2O ⇌ N-Carbamoyl-L-aspartate + H+  (cytosol)
   Genes: WP_011779877.1

11. CTP synthase (glutamine), EC 6.3.4.2
   ATP + L-Glutamine + H2O + UTP → ADP + CTP + L-Glutamate + 2 H+ + Phosphate  (cytosol)
   Genes: WP_011780486.1

12. Dihydoorotic acid dehydrogenase (quinone8)
   (S)-Dihydroorotate + Ubiquinone-8 → Orotate + Ubiquinol-8  (cytosol)
   Genes: WP_011780686.1

13. Orotate phosphoribosyltransferase, EC 2.4.2.10
   Orotidine 5'-phosphate + Diphosphate ⇌ Orotate + 5-Phospho-alpha-D-ribose 1-diphosphate  (cytosol)
   Genes: WP_041307250.1

14. Glutamine phosphoribosyldiphosphate amidotransferase, EC 2.4.2.14
   L-Glutamine + H2O + 5-Phospho-alpha-D-ribose 1-diphosphate → L-Glutamate + Diphosphate + 5-Phospho-beta-D-ribosylamine  (cytosol)
   Genes: WP_011780022.1 or WP_011782255.1

15. Phosphoribosylglycinamide synthase, EC 6.3.4.13
   ATP + Glycine + 5-Phospho-beta-D-ribosylamine ⇌ ADP + N1-(5-Phospho-D-ribosyl)glycinamide + H+ + Phosphate  (cytosol)
   Genes: WP_041307124.1

16. GAR transformylase-T, EC 2.1.2.-
   ATP + Formate + N1-(5-Phospho-D-ribosyl)glycinamide → ADP + N2-Formyl-N1-(5-phospho-D-ribosyl)glycinamide + H+ + Phosphate  (cytosol)
   Genes: WP_011781828.1

17. Dihydroorotic acid (menaquinone-8)
   (S)-Dihydroorotate + Menaquinone 8 → Menaquinol 8 + Orotate  (cytosol)
   Genes: WP_011780686.1

18. IMP dehydrogenase, EC 1.1.1.205
   H2O + IMP + Nicotinamide adenine dinucleotide → H+ + Nicotinamide adenine dinucleotide - reduced + Xanthosine 5'-phosphate  (cytosol)
   Genes: WP_011778664.1 or (WP_011778768.1 and WP_011778769.1 and WP_011780297.1)

19. GMP synthase, EC 6.3.5.2
   ATP + Ammonium + Xanthosine 5'-phosphate → AMP + GMP + 2 H+ + Diphosphate  (cytosol)
   Genes: WP_011780710.1

20. GMP synthase, EC 6.3.5.2
   ATP + L-Glutamine + H2O + Xanthosine 5'-phosphate → AMP + L-Glutamate + GMP + 2 H+ + Diphosphate  (cytosol)
   Genes: WP_011778773.1 or WP_011780710.1

21. Orotidine-5'-phosphate decarboxylase, EC 4.1.1.23
   H+ + Orotidine 5'-phosphate → CO2 + UMP  (cytosol)
   Genes: WP_011779881.1

22. Phosphoribosylaminoimidazolesuccinocarboxamide synthase, EC 6.3.2.6
   5-amino-1-(5-phospho-D-ribosyl)imidazole-4-carboxylate + L-Aspartate + ATP → (S)-2-[5-Amino-1-(5-phospho-D-ribosyl)imidazole-4-carboxamido]succinate + ADP + H+ + Phosphate  (cytosol)
   Genes: WP_011782279.1